KBase model GCF_000196615.1: Propanoate metabolism
Organism: Erwinia billingiae Eb661
9 reactions and 8 genes.
The model file names no subsystems; reactions are grouped by the subsystem or pathway that their identifiers have in BiGG, VMH, KEGG or MetaCyc, so a group may be only a fragment of its pathway.

- NAD + CoA + 3-Oxo-2-methylpropanoate <-> NADH + CO2 + Propionyl-CoA in the cytosol. 2-Methyl-3-oxopropanoate:NAD+ oxidoreductase (CoA-propanoylating) (EC 1.2.1.27), encoded by EBC_RS23025.
- CoA + 2-Oxobutyrate <-> Formate + Propionyl-CoA in the cytosol. propanoyl-CoA:formate C-propanoyltransferase (EC 2.3.1.-, 2.3.1.54), encoded by grcA and pflB.
- Phosphate + Propionyl-CoA <-> CoA + Propionyl phosphate in the cytosol. propanoyl-CoA:phosphate propanoyltransferase (EC 2.3.1.-, 2.3.1.222, 2.3.1.8), encoded by pta.
- ATP + Propionate <-> ADP + Propionyl phosphate in the cytosol. ATP:propanoate phosphotransferase (EC 2.7.2.1, 2.7.2.15), encoded by ackA.
- ATP + CoA + Propionate <-> ADP + Phosphate + Propionyl-CoA in the cytosol. Propanoate:CoA ligase (ADP-forming) (EC 6.2.1.13), encoded by acs.
- Glycerone-phosphate -> Phosphate + 2-Oxopropanal in the cytosol. glycerone-phosphate phosphate-lyase (methylglyoxal-forming) (EC 4.2.3.3), encoded by mgsA.
- PPi + Propionyladenylate -> ATP + Propionate in the cytosol. ATP:propanoate adenylyltransferase (EC 6.2.1.1, 6.2.1.17), encoded by acs.
- CoA + Propionyladenylate -> AMP + H+ + Propionyl-CoA in the cytosol. Propionyladenylate:CoA propionyltransferase (EC 6.2.1.1, 6.2.1.17), encoded by acs.
- NAD + 1,2-Propanediol <-> NADH + H+ + L-Lactaldehyde in the cytosol. Propane-1,2-diol:NAD+ oxidoreductase (EC 1.1.1.77), encoded by fucO.